Histidine metabolism in an organism or community that the file does not name
Subsystem of 2014_09_30_DEAD (marichards/methanococcus), a genome-scale metabolic model of an organism or community that the file does not name. It holds 10 reactions and 12 genes.
The model file names no subsystems; reactions are grouped by the subsystem or pathway that their identifiers have in BiGG, VMH, KEGG or MetaCyc, so a group may be only a fragment of its pathway.

1. 5-Amino-2-oxopentanoate:2-oxoglutarate aminotransferase, EC 2.6.1.9
   2-Oxoglutarate + L-histidinol-phosphate <-> L-Glutamate + imidazole_acetol-phosphate  (cytosol)
   Genes: mmp1216 and mmp1527

2. 1-(5-Phospho-D-ribosyl)-ATP:pyrophosphate phosphoribosyl-transferase, EC 2.4.2.17
   ATP + PRPP -> PPi + Phosphoribosyl-ATP  (cytosol)
   Genes: mmp0947

3. Phosphoribosyl-ATP pyrophosphohydrolase, EC 3.6.1.31
   H2O + Phosphoribosyl-ATP -> PPi + Phosphoribosyl-AMP  (cytosol)
   Genes: mmp0280 and mmp0051

4. 1-(5-phospho-D-ribosyl)-AMP 1,6-hydrolase, EC 3.5.4.19
   H2O + Phosphoribosyl-AMP <-> phosphoribosylformiminoaicar-phosphate  (cytosol)
   Genes: mmp0280 and mmp0051

5. N-(5'-Phospho-D-ribosylformimino)-5-amino-1-, EC 5.3.1.16
   phosphoribosylformiminoaicar-phosphate <-> phosphoribulosylformimino-AICAR-phosphate  (cytosol)
   Genes: mmp0417

6. Imidazole-glycerol-3-phosphate synthase, EC 2.4.2.-, 4.1.3.-, 4.3.2.10
   L-Glutamine + phosphoribulosylformimino-AICAR-phosphate -> H + L-Glutamate + AICAR + D-erythro-imidazol-glycerol-phosphate  (cytosol)
   Genes: (mmp0256 or mmp1082) and (mmp1722 or mmp1083)

7. D-erythro-1-(Imidazol-4-yl)glycerol 3-phosphate hydro-lyase, EC 4.2.1.19
   D-erythro-imidazol-glycerol-phosphate -> H2O + imidazole_acetol-phosphate  (cytosol)
   Genes: mmp0548

8. L-Histidinol-phosphate phosphohydrolase, EC 3.1.3.15
   H2O + L-histidinol-phosphate -> H + Phosphate + L-Histidinol  (cytosol)
   Genes: mmp0548

9. L-Histidinol:NAD+ oxidoreductase, EC 1.1.1.23
   NAD + L-Histidinol <-> H + NADH + L-Histidinal  (cytosol)
   Genes: mmp0968

10. L-Histidinal:NAD+ oxidoreductase, EC 1.1.1.23
   H2O + NAD + L-Histidinal -> 2 H + NADH + L-Histidine  (cytosol)
   Genes: mmp0968

Genes: mmp0280, mmp0051, mmp0417, mmp1216, mmp1527, mmp0968, mmp0548, mmp0947, mmp0256, mmp1082, mmp1722, mmp1083